One subsystem of Path2Models BMID000000140976, a genome-scale metabolic model of Mesorhizobium ciceri bv. biserrulae (strain HAMBI 2942 / LMG 23838 / WSM1271): 2 reactions.
The model assigns no subsystems; reactions are grouped by the KEGG pathway of their KEGG reaction, so a group may be only a fragment of its pathway. Arrows are two-way because the pipeline did not curate directions.

1. geranyl-diphosphate diphosphate-lyase [(3S)-linalool-forming], EC 4.2.3.-, 4.2.3.25
   Geranyl diphosphate + H2O ⇌ diphosphate(3-) + (S)-linalool  (intracellular)

2. geranyl-diphosphate diphosphate-lyase [(3R)-linalool-forming], EC 4.2.3.26
   Geranyl diphosphate + H2O ⇌ diphosphate(3-) + (R)-linalool  (intracellular)

Subsystem: Monoterpenoid biosynthesis